Generated by homology with MetaCyc database (JunGeng/Microbiota-D3): formaldehyde assimilation II (assimilatory RuMP Cycle)
Organism: Fusobacterium periodonticum
5 reactions and 4 genes.

reaction | equation | compartment | EC | gene rule | PMID
6PFRUCTPHOS-RXN: 6-phosphofructokinase;6-phosphofructose kinase | ATP + beta-D-fructofuranose 6-phosphate → ADP + beta-D-fructose 1,6-bisphosphate + H+ | system | 2.7.1.11 | WP_008794465.1 | -
2TRANSKETO-RXN: transketolase;D-fructose 6-phosphate:D-glyceraldehyde-3-phosphate glycolaldehydetransferase | D-erythrose 4-phosphate + D-xylulose 5-phosphate ⇌ beta-D-fructofuranose 6-phosphate + D-glyceraldehyde 3-phosphate | system | 2.2.1.1 | WP_008793301.1 | -
1TRANSKETO-RXN: transketolase;sedoheptulose-7-phosphate:D-glyceraldehyde-3-phosphate glycoaldehyde transferase | Sedoheptulose7-phosphate + D-glyceraldehyde 3-phosphate ⇌ ribose-5-phosphate + D-xylulose 5-phosphate | system | 2.2.1.1 | WP_008793301.1 | -
RIB5PISOM-RXN: ribose-5-phosphate isomerase;ribose-5-phosphate isomerase A;ribose 5-phosphate isomerase | ribose-5-phosphate ⇌ D-ribulose 5-phosphate | system | 5.3.1.6 | WP_005967530.1 | -
RIBULP3EPIM-RXN: ribulose-phosphate 3-epimerase;ribulose phosphate 3-epimerase;pentose-5-phosphate 3-epimerase | D-ribulose 5-phosphate ⇌ D-xylulose 5-phosphate | system | 5.1.3.1 | WP_008794311.1 | -

Genes: WP_008794465.1, WP_008793301.1, WP_008794311.1, WP_005967530.1